Pathway: Selenocompound metabolism - Janthinobacterium sp. Marseille
KEGG pathway mms00450
Organism: Janthinobacterium sp. Marseille (Prokaryotes > Bacteria > Betaproteobacteria > Janthinobacterium)
The steps and any description are KEGG's general ones. This genome's genes are matched to them by orthology.
Only part of this genome's gene assignments is listed here.
Class: Metabolism > Metabolism of other amino acids

## Reactions
* L-Selenocysteine => L-Alanine + Hydrogen selenide. L-Selenocysteine + Reduced acceptor <=> Hydrogen selenide + L-Alanine + Acceptor (R03599, EC 4.4.1.16). Catalysed by cysteine desulfurase / selenocysteine lyase: csdB (mma_2535).
* Hydrogen selenide => Selenophosphoric acid. ATP + Hydrogen selenide + H2O <=> AMP + Selenophosphoric acid + Orthophosphate (R03595, EC 2.7.9.3). Catalysed by selenide, water dikinase: selD (mma_1199).
* Selenate => Adenylyl selenate. ATP + Selenate <=> Diphosphate + Adenylyl selenate (R04929, EC 2.7.7.4). Catalysed by sulfate adenylyltransferase subunit 1: cysN (mma_2456); sulfate adenylyltransferase subunit 2: cysD (mma_2455).
* L-Selenocystathionine => Selenohomocysteine. L-Selenocystathionine + H2O <=> Selenohomocysteine + Ammonia + Pyruvate (R04941, EC 4.4.1.13). Catalysed by cysteine-S-conjugate beta-lyase: metC (mma_1400).
* Selenohomocysteine => L-Selenomethionine. Selenohomocysteine + 5-Methyltetrahydropteroyltri-L-glutamate <=> L-Selenomethionine + Tetrahydropteroyltri-L-glutamate (R09365, EC 2.1.1.13, 2.1.1.14). Catalysed by 5-methyltetrahydrofolate--homocysteine methyltransferase: metH (mma_0149); 5-methyltetrahydropteroyltriglutamate--homocysteine methyltransferase: metE1 (mma_0750), metE2 (mma_1322).
* L-Selenomethionine => Selenomethionyl-tRNA(Met). ATP + L-Selenomethionine + tRNA(Met) <=> AMP + Diphosphate + Selenomethionyl-tRNA(Met) (R04773, EC 6.1.1.10). Catalysed by methionyl-tRNA synthetase: metG (mma_1112).
* Selenite => Hydrogen selenide. Hydrogen selenide + 3 NADP+ + 3 H2O <=> Selenite + 3 NADPH + 5 H+ (R03596, EC 1.8.1.9). Catalysed by thioredoxin reductase (NADPH): trxB (mma_1153).
* Methylselenic acid => Methaneselenol. 2 NADPH + 2 H+ + Methylselenic acid <=> 2 NADP+ + 2 H2O + Methaneselenol (R09372, EC 1.8.1.9). Catalysed by thioredoxin reductase (NADPH): trxB.
